AGORA 1.03 Bacteroides clarus YIT 12056: Reactions with no subsystem
Organism: Bacteroides clarus YIT 12056
10 reactions and 30 genes.

reaction | equation | compartment | EC | gene rule | PMID
ATP synthase (four protons for one ATP) | ADP [cytosol] + 4 H+ [extracellular space] + phosphate [cytosol] → ATP [cytosol] + H2O [cytosol] + 3 H+ [cytosol] | several | - | (762984.3.peg.3034 and 762984.3.peg.3035 and 762984.3.peg.3036 and 762984.3.peg.3037 and 762984.3.peg.3038 and 762984.3.peg.3039 and 762984.3.peg.3040) or (762984.3.peg.788 and 762984.3.peg.789 and 762984.3.peg.790 and 762984.3.peg.791 and 762984.3.peg.792 and 762984.3.peg.793 and 762984.3.peg.795 and 762984.3.peg.796) | -
cytochrome oxidase bd (ubiquinol-8: 2 protons) | 2 H+ [cytosol] + 0.5 O2 [cytosol] + Ubiquinol-8 [cytosol] → H2O [cytosol] + 2 H+ [extracellular space] + Ubiquinone-8 [cytosol] | several | - | 762984.3.peg.196 and 762984.3.peg.197 | -
hydrogen:ferredoxin oxidoreductase | Reduced ferredoxin → Oxidized ferredoxin + Hydrogen | cytosol | - | - | -
hydrogenase (ubiquinone-8: 2 protons) | Hydrogen [cytosol] + 2 H+ [cytosol] + Ubiquinone-8 [cytosol] → 2 H+ [extracellular space] + Ubiquinol-8 [cytosol] | several | - | unknown genes and g.3280.peg.1807 and unknown gene | -
NADH dehydrogenase (ubiquinone-8 ) | H+ + NADH + Ubiquinone-8 → NAD+ + Ubiquinol-8 | cytosol | - | g.3280.peg.793 or g.3280.peg.2338 | -
NADH dehydrogenase (ubiquinone-8 & 3.5 protons) | 4.5 H+ [cytosol] + NADH [cytosol] + Ubiquinone-8 [cytosol] → 3.5 H+ [extracellular space] + NAD+ [cytosol] + Ubiquinol-8 [cytosol] | several | 1.6.5.3 | g.3280.peg.1073 and g.3280.peg.1379 and unknown gene and g.3280.peg.1534 and g.3280.peg.1259 and g.3280.peg.1316 and unknown gene and g.3280.peg.1067 and g.3280.peg.1379 and unknown gene and g.3280.peg.1214 and g.3280.peg.1397 and g.3280.peg.1253 and g.3280.peg.1761 | -
NADH dehydrogenase (demethylmenaquinone-8 & 0 protons) | 2-Demethylmenaquinone 8 + H+ + NADH → 2-Demethylmenaquinol 8 + NAD+ | cytosol | - | g.3280.peg.793 or g.3280.peg.2338 | -
cytochrome oxidase bd (menaquinol-8: 2 protons) | 2 H+ [cytosol] + Menaquinol 8 [cytosol] + 0.5 O2 [cytosol] → H2O [cytosol] + 2 H+ [extracellular space] + Menaquinone 8 [cytosol] | several | - | 762984.3.peg.196 and 762984.3.peg.197 | -
NADH dehydrogenase (menaquinone-8 & 0 protons) | H+ + Menaquinone 8 + NADH → Menaquinol 8 + NAD+ | cytosol | - | g.3280.peg.793 or g.3280.peg.2338 | -
biomass309 | 0.0030965 10-Formyltetrahydrofolate + 0.0030965 2-Demethylmenaquinone 8 + 0.0030965 5-Methyltetrahydrofolate + 0.0030965 acyl carrier protein + 0.025011 Peptidoglycan polymer (n subunits) + 0.0030965 Adenosylcobalamin + 0.42793 L-alanine + 0.0030965 S-Adenosyl-L-methionine + 0.2467 L-argininium(1+) + 0.20083 L-asparagine + 0.20083 L-aspartate(1-) + 40.1102 ATP + 0.0030965 calcium(2+) + 0.0030965 Chloride + 0.010648 cardiolipin (tetraoctadecanoyl, n-C18:0) + 0.010648 cardiolipin (14-methyl-hexadecanoyl, anteiso-C17) + 0.010648 cardiolipin (15-methyl-hexadecanoyl, iso-C17) + 0.0030965 CoA + 0.0030965 Co2+ + 0.025011 core oligosaccharide lipid A + 0.084104 CTP + 0.0030965 Cu2+ + 0.076146 L-cysteine + 0.017503 dATP + 0.01454 dCTP + 0.01454 dGTP + DNA replication + 0.017503 dTTP + 0.0030965 FAD + 0.0030965 Fe2+ + 0.0030965 Fe3+ + 0.21909 L-glutamine + 0.21909 L-glutamate(1-) + 0.50987 Glycine + 0.0030965 Reduced glutathione + 0.13541 GTP + 35.5403 H2O + 0.079264 L-histidine + 0.2418 L-isoleucine + 0.0030965 potassium + 0.37539 L-leucine + 0.28544 L-lysinium(1+) + 0.1278 L-methionine + 0.0030965 magnesium + 0.0030965 Mn2+ + 0.0030965 Menaquinone 8 + 0.0030965 NAD+ + 0.0030965 NADP+ + 0.010648 phosphatidylethanolamine (dioctadecanoyl, n-C18:0) + 0.010648 Phosphatidylethanolamine (14-methyl-hexadecanoyl, anteiso-C17) + 0.010648 Phosphatidylethanolamine (15-methyl-hexadecanoyl, iso-C17) + 0.010648 Phosphatidylglycerol (dioctadecanoyl, n-C18:0) + 0.010648 Phosphatidylglycerol (14-methyl-hexadecanoyl, anteiso-C17) + 0.010648 Phosphatidylglycerol (15-methyl-hexadecanoyl, iso-C17) + 0.15452 L-phenylalanine + 0.0030965 Protoheme + 0.18435 L-proline + Protein biosynthesis + 0.0030965 Putrescine + 0.0030965 Pyridoxal 5-phosphate + 0.0030965 Ubiquinone-8 + 0.0030965 Riboflavin + RNA transcription + 0.17946 L-serine + 0.0030965 Siroheme + 0.0030965 sulfate + 0.0030965 Spermidine + 0.0030965 5,6,7,8-Tetrahydrofolate + 0.0030965 Thiamine diphosphate + 0.21107 L-threonine + 0.047202 L-tryptophan + 0.12068 L-tyrosine + 0.025011 Undecaprenyl diphosphate + 0.090832 UTP + 0.35223 L-valine + 0.0030965 Zinc → 0.025011 Peptidoglycan polymer (n-1 subunits) + 40 ADP + 0.0030965 apoprotein + Produced biomass + 0.0030965 Cobinamide + 0.0030965 5,6-Dimethylbenzimidazole + 40 H+ + 39.9969 phosphate + 0.4846 Diphosphate | cytosol | - | - | -

Genes: 762984.3.peg.3034, 762984.3.peg.3035, 762984.3.peg.3036, 762984.3.peg.3037, 762984.3.peg.3038, 762984.3.peg.3039, 762984.3.peg.3040, 762984.3.peg.788, 762984.3.peg.789, 762984.3.peg.790, 762984.3.peg.791, 762984.3.peg.792, 762984.3.peg.793, 762984.3.peg.795, 762984.3.peg.796, 762984.3.peg.196, 762984.3.peg.197, g.3280.peg.1807, g.3280.peg.793, g.3280.peg.2338, g.3280.peg.1073, g.3280.peg.1379, g.3280.peg.1534, g.3280.peg.1259, g.3280.peg.1316, g.3280.peg.1067, g.3280.peg.1214, g.3280.peg.1397, g.3280.peg.1253, g.3280.peg.1761